Reactions with no subsystem in Lacticaseibacillus rhamnosus (part 2 of 2)
Subsystem of Lactobacillus rhamnosus strain BPL15 (Tjmoutinho/Lactobacillus), a genome-scale metabolic model of Lacticaseibacillus rhamnosus. It holds 296 reactions and 226 genes.

reaction | equation | compartment | EC | gene rule | PMID
rxn08308_c: CDP-diacylglycerol synthetase (n-C14:1) | CTP + 1,2-ditetradec-7-enoyl-sn-glycerol 3-phosphate <-> PPi + H+ + CDP-1,2-ditetradec-7-enoylglycerol | cytosol | 2.7.7.41 | 47715__SBML_DOTwSBML_DOT__peg_._2147 | -
rxn05733_c: O3-acetyl-L-serine:thiosulfate 2-amino-2-carboxyethyltransferase (reducing, L-cysteine-forming) | H2S2O3 + O-Acetyl-L-serine + trdrd -> Acetate + H+ + Sulfite + L-Cysteine + trdox | cytosol | 2.5.1.47, 2.5.1.49 | 47715__SBML_DOTwSBML_DOT__peg_._253 | -
rxn00265_c: citrate oxaloacetate-lyase (forming acetate from the pro-S carboxymethyl group of citrate) | Citrate <-> Acetate + Oxaloacetate | cytosol | 4.1.3.6 | 47715__SBML_DOTwSBML_DOT__peg_._1857 or 47715__SBML_DOTwSBML_DOT__peg_._1858 or 47715__SBML_DOTwSBML_DOT__peg_._1856 | -
rxn08971_c: NADH dehydrogenase (menaquinone-8 & 0 protons) | NADH + H+ + Menaquinone 8 -> NAD + Menaquinol 8 | cytosol | 1.6.5.3 | 47715__SBML_DOTwSBML_DOT__peg_._1196 | -
rxn08976_c: quinone reductase | NADH + H+ + 2-Demethylmenaquinone 8 -> NAD + 2-Demethylmenaquinol 8 | cytosol | 1.6.5.2, 1.6.5.3 | 47715__SBML_DOTwSBML_DOT__peg_._1196 | -
rxn02687_c: rxn02687 | NAD + (R)-Mandelate <-> NADH + H+ + Benzoylformate | cytosol | 1.1.1.379, 1.2.1.- | 47715__SBML_DOTwSBML_DOT__peg_._704 | -
rxn05413_c: 4-methyl-pentanoyl-ACP:malonyl-[acyl-carrier-protein] C-acyltransferase (decarboxylating) | Malonyl-acyl-carrierprotein- + 4-methyl-pentanoyl-ACP -> CO2 + ACP + 6-methyl-3-oxo-heptanoyl-ACP | cytosol | 2.3.1.0 | 47715__SBML_DOTwSBML_DOT__peg_._1647 and 47715__SBML_DOTwSBML_DOT__peg_._1652 | -
rxn02703_c: ATP:sedoheptulose 1-phosphotransferase | ATP + Volemulose <-> ADP + Sedoheptulose 1-phosphate | cytosol | 2.7.1.3 | 47715__SBML_DOTwSBML_DOT__peg_._1797 | -
rxn08521_c: reduced-riboflavin:NAD+ oxidoreductase | NADH + 2 H+ + Riboflavin <-> NAD + Reduced riboflavin | cytosol | 1.5.1.30, 1.5.1.41 | 47715__SBML_DOTwSBML_DOT__peg_._2088 | -
rxn02113_c: 2-Acetolactate carboxy-lyase | H+ + ALCTT -> CO2 + ACTN | cytosol | 4.1.1.5 | 47715__SBML_DOTwSBML_DOT__peg_._1879 | -
rxn10060_c: NAD kinase (dTTP) | NAD + TTP <-> NADP + H+ + dTDP | cytosol | 2.7.1.23 | 47715__SBML_DOTwSBML_DOT__peg_._2920 | -
rxn12638_c: methionyl aminopeptidase | H2O + gly-pro-L -> Glycine + L-Proline | cytosol | - | 47715__SBML_DOTwSBML_DOT__peg_._2700 or (47715__SBML_DOTwSBML_DOT__peg_._2084 or 47715__SBML_DOTwSBML_DOT__peg_._480) | -
rxn05248_c: FACOAL150(anteiso) | ATP + CoA + fa4 -> PPi + AMP + fa4coa | cytosol | 6.2.1.3 | 47715__SBML_DOTwSBML_DOT__peg_._1313 | -
rxn08792_c: lactate oxidation | L-Lactate + Ubiquinone-8 -> Pyruvate + Ubiquinol-8 | cytosol | 1.1.2.3 | 47715__SBML_DOTwSBML_DOT__peg_._1153 or 47715__SBML_DOTwSBML_DOT__peg_._1224 or 47715__SBML_DOTwSBML_DOT__peg_._217 or 47715__SBML_DOTwSBML_DOT__peg_._2422 | -
rxn02185_c: 2-Acetolactate pyruvate-lyase (carboxylating) | TPP + ALCTT <-> Pyruvate + 2-Hydroxyethyl-ThPP | cytosol | 2.2.1.6 | 47715__SBML_DOTwSBML_DOT__peg_._1878 | -
rxn05417_c: 6-methyl-heptanoyl-ACP:malonyl-[acyl-carrier-protein] C-acyltransferase (decarboxylating) | Malonyl-acyl-carrierprotein- + 6-methyl-heptanoyl-ACP -> CO2 + ACP + 8-methyl-3-oxo-nonanoyl-ACP | cytosol | 2.3.1.0 | 47715__SBML_DOTwSBML_DOT__peg_._1647 and 47715__SBML_DOTwSBML_DOT__peg_._1652 | -
rxn10256_c: isopentadecanoyl-Diacylglycerol kinase | ATP + 1,2-Diisopentadecanoyl-sn-glycerol <-> ADP + 1,2-diisopentadecanoyl-sn-glycerol 3-phosphate | cytosol | 2.7.1.107 | 47715__SBML_DOTwSBML_DOT__peg_._2220 | -
rxn10223_c: isopentadecanoyl-phosphatidate cytidylyltransferase | CTP + 1,2-diisopentadecanoyl-sn-glycerol 3-phosphate <-> PPi + H+ + CDP-1,2-diisopentadecanoylglycerol | cytosol | 2.7.7.41 | 47715__SBML_DOTwSBML_DOT__peg_._2147 | -
rxn03848_c: Biuret amidohydrolase | H2O + H+ + Biuret <-> CO2 + NH3 + Urea | cytosol | 3.5.1.84 | 47715__SBML_DOTwSBML_DOT__peg_._2428 | -
rxn00798_c: D-ribose aldose-ketose-isomerase | D-Ribose <-> D-Ribulose | cytosol | 5.3.1.20 | 47715__SBML_DOTwSBML_DOT__peg_._724 | -
rxn08300_c: diacylglycerol kinase (n-C18:1) | ATP + 1,2-Diacyl-sn-glycerol dioctadec-11-enoyl <-> ADP + 1,2-dioctadec-11-enoyl-sn-glycerol 3-phosphate | cytosol | 2.7.1.107 | 47715__SBML_DOTwSBML_DOT__peg_._2220 | -
rxn08312_c: CDP-diacylglycerol synthetase (n-C18:1) | CTP + 1,2-dioctadec-11-enoyl-sn-glycerol 3-phosphate <-> PPi + H+ + CDP-1,2-dioctadec-11-enoylglycerol | cytosol | 2.7.7.41 | 47715__SBML_DOTwSBML_DOT__peg_._2147 | -
rxn08297_c: diacylglycerol kinase (n-C16:0) | ATP + 1,2-Diacyl-sn-glycerol dihexadecanoyl <-> ADP + 1,2-dihexadecanoyl-sn-glycerol 3-phosphate | cytosol | 2.7.1.107 | 47715__SBML_DOTwSBML_DOT__peg_._2220 | -
rxn08309_c: CDP-diacylglycerol synthetase (n-C16:0) | CTP + 1,2-dihexadecanoyl-sn-glycerol 3-phosphate <-> PPi + H+ + CDP-1,2-dihexadecanoylglycerol | cytosol | 2.7.7.41 | 47715__SBML_DOTwSBML_DOT__peg_._2147 | -
rxn10322_c: isopentadecanoyl-lipoteichoic acid synthesis (n=24), unlinked, D-alanine substituted | 24 ATP + 24 D-Alanine + Isopentadecanoyllipoteichoic acid (n=24), linked, unsubstituted -> 24 PPi + 24 AMP + 48 H+ + Isopentadecanoyllipoteichoic acid (n=24), linked, D-alanine substituted | cytosol | - | 47715__SBML_DOTwSBML_DOT__peg_._44 | -
rxn03406_c: Undecaprenyl-diphospho-N-acetylmuramoyl-(N-acetylglucosamine)- | ATP + NH3 + Undecaprenyl-diphospho-N-acetylmuramoyl-(N-acetylglucosamine)-L-alanyl-D-glutamyl-L-lysyl-D-alanyl-D-alanine -> ADP + Phosphate + H+ + Undecaprenyl-diphospho-N-acetylmuramoyl-(N-acetylglucosamine)-L-alanyl-D-glutaminyl-L-lysyl-D-alanyl-D-alanine | cytosol | 6.3.1.2 | 47715__SBML_DOTwSBML_DOT__peg_._2074 | -
rxn09562_c: guanylate kinase (GMP:dATP) | H+ + dATP + GMP <-> GDP + dADP | cytosol | - | 47715__SBML_DOTwSBML_DOT__peg_._2097 | -
rxn03282_c: rxn03282 | NAD + 5beta-Cholestane-3alpha,7alpha,26-triol <-> NADH + H+ + 3alpha,7alpha-Dihydroxy-5beta-cholestan-26-al | cytosol | 1.1.1.1 | 47715__SBML_DOTwSBML_DOT__peg_._1072 or 47715__SBML_DOTwSBML_DOT__peg_._69 | -
rxn01259_c: Isomaltose 6-alpha-D-glucanohydrolase | H2O + Brachiose -> 2 D-Glucose | cytosol | 3.2.1.10 | 47715__SBML_DOTwSBML_DOT__peg_._1069 or 47715__SBML_DOTwSBML_DOT__peg_._387 or 47715__SBML_DOTwSBML_DOT__peg_._388 | -
rxn13784_c: RNA transcription | -> RNA transcription | cytosol | - | 47715__SBML_DOTwSBML_DOT__peg_._1244 and 47715__SBML_DOTwSBML_DOT__peg_._1245 and 47715__SBML_DOTwSBML_DOT__peg_._1285 and 47715__SBML_DOTwSBML_DOT__peg_._2119 and 47715__SBML_DOTwSBML_DOT__peg_._2153 and 47715__SBML_DOTwSBML_DOT__peg_._2230 and 47715__SBML_DOTwSBML_DOT__peg_._822 and 47715__SBML_DOTwSBML_DOT__peg_._937 and 47715__SBML_DOTwSBML_DOT__peg_._938 | -
rxn02584_c: N-Methylhexanamide amidohydrolase | H2O + N-Methylhexanamide <-> Methanamine + Hexanoate | cytosol | 3.5.1.39 | 47715__SBML_DOTwSBML_DOT__peg_._2898 | -
rxn06181_c: ATP:[protein]-L-tyrosine O-phosphotransferase (receptor-type) | ATP + Protein tyrosine <-> ADP + Protein tyrosine phosphate | cytosol | 2.7.10.1, 2.7.10.2, 2.7.12.1 | 47715__SBML_DOTwSBML_DOT__peg_._2317 | -
rxn02379_c: alpha-D-Hexose 1-phosphate 1,6-phosphomutase | alpha-D-Hexose 1-phosphate <-> alpha-D-Hexose 6-phosphate | cytosol | 5.4.2.2 | 47715__SBML_DOTwSBML_DOT__peg_._2829 | -
rxn10321_c: isotetradecanoyl-lipoteichoic acid synthesis (n=24), unlinked, D-alanine substituted | 24 ATP + 24 D-Alanine + Isotetradecanoyllipoteichoic acid (n=24), linked, unsubstituted -> 24 PPi + 24 AMP + 48 H+ + Isotetradecanoyllipoteichoic acid (n=24), linked, D-alanine substituted | cytosol | - | 47715__SBML_DOTwSBML_DOT__peg_._44 | -
rxn12643_c: aminopeptidase | H2O + Ala-Leu -> L-Alanine + L-Leucine | cytosol | 3.4.13.18 | 47715__SBML_DOTwSBML_DOT__peg_._2700 or (47715__SBML_DOTwSBML_DOT__peg_._2084 or 47715__SBML_DOTwSBML_DOT__peg_._480) | -
rxn05872_c: Secondary_alcohol:NAD+ oxidoreductase | NAD + Secondary alcohol <-> NADH + H+ + Ketone | cytosol | 1.1.1.1 | 47715__SBML_DOTwSBML_DOT__peg_._1072 or 47715__SBML_DOTwSBML_DOT__peg_._69 | -
rxn10299_c: myristoyl-lipoteichoic acid synthesis (n=24), linked, glucose substituted | 24 UDP-glucose + Myristoyllipoteichoic acid (n=24), linked, unsubstituted <-> 24 UDP + Myristoyllipoteichoic acid (n=24), linked, glucose substituted | cytosol | 2.4.1.52 | 47715__SBML_DOTwSBML_DOT__peg_._1479 or 47715__SBML_DOTwSBML_DOT__peg_._1480 or 47715__SBML_DOTwSBML_DOT__peg_._2187 or 47715__SBML_DOTwSBML_DOT__peg_._2188 or 47715__SBML_DOTwSBML_DOT__peg_._483 or 47715__SBML_DOTwSBML_DOT__peg_._484 | -
rxn05251_c: FACOAL170(anteiso) | ATP + CoA + fa12 -> PPi + AMP + fa12coa | cytosol | 6.2.1.3 | 47715__SBML_DOTwSBML_DOT__peg_._1313 | -
rxn13782_c: Protein biosynthesis | -> Protein biosynthesis | cytosol | - | (47715__SBML_DOTwSBML_DOT__peg_._1329 or 47715__SBML_DOTwSBML_DOT__peg_._2913) and (47715__SBML_DOTwSBML_DOT__peg_._1464 or 47715__SBML_DOTwSBML_DOT__peg_._1870) and (47715__SBML_DOTwSBML_DOT__peg_._2022 or 47715__SBML_DOTwSBML_DOT__peg_._3029) and (47715__SBML_DOTwSBML_DOT__peg_._2490 or 47715__SBML_DOTwSBML_DOT__peg_._3056) and 47715__SBML_DOTwSBML_DOT__peg_._1136 and 47715__SBML_DOTwSBML_DOT__peg_._1158 and 47715__SBML_DOTwSBML_DOT__peg_._1202 and 47715__SBML_DOTwSBML_DOT__peg_._1233 and 47715__SBML_DOTwSBML_DOT__peg_._1239 and 47715__SBML_DOTwSBML_DOT__peg_._1251 and 47715__SBML_DOTwSBML_DOT__peg_._1252 and 47715__SBML_DOTwSBML_DOT__peg_._1259 and 47715__SBML_DOTwSBML_DOT__peg_._1260 and 47715__SBML_DOTwSBML_DOT__peg_._1261 and 47715__SBML_DOTwSBML_DOT__peg_._1262 and 47715__SBML_DOTwSBML_DOT__peg_._1263 and 47715__SBML_DOTwSBML_DOT__peg_._1264 and 47715__SBML_DOTwSBML_DOT__peg_._1265 and 47715__SBML_DOTwSBML_DOT__peg_._1266 and 47715__SBML_DOTwSBML_DOT__peg_._1267 and 47715__SBML_DOTwSBML_DOT__peg_._1268 and 47715__SBML_DOTwSBML_DOT__peg_._1269 and 47715__SBML_DOTwSBML_DOT__peg_._1270 and 47715__SBML_DOTwSBML_DOT__peg_._1271 and 47715__SBML_DOTwSBML_DOT__peg_._1272 and 47715__SBML_DOTwSBML_DOT__peg_._1273 and 47715__SBML_DOTwSBML_DOT__peg_._1274 and 47715__SBML_DOTwSBML_DOT__peg_._1275 and 47715__SBML_DOTwSBML_DOT__peg_._1276 and 47715__SBML_DOTwSBML_DOT__peg_._1277 and 47715__SBML_DOTwSBML_DOT__peg_._1278 and 47715__SBML_DOTwSBML_DOT__peg_._1282 and 47715__SBML_DOTwSBML_DOT__peg_._1283 and 47715__SBML_DOTwSBML_DOT__peg_._1284 and 47715__SBML_DOTwSBML_DOT__peg_._1286 and 47715__SBML_DOTwSBML_DOT__peg_._1299 and 47715__SBML_DOTwSBML_DOT__peg_._1300 and 47715__SBML_DOTwSBML_DOT__peg_._1431 and 47715__SBML_DOTwSBML_DOT__peg_._1435 and 47715__SBML_DOTwSBML_DOT__peg_._1476 and 47715__SBML_DOTwSBML_DOT__peg_._1487 and 47715__SBML_DOTwSBML_DOT__peg_._1740 and 47715__SBML_DOTwSBML_DOT__peg_._1884 and 47715__SBML_DOTwSBML_DOT__peg_._1984 and 47715__SBML_DOTwSBML_DOT__peg_._2030 and 47715__SBML_DOTwSBML_DOT__peg_._2031 and 47715__SBML_DOTwSBML_DOT__peg_._2054 and 47715__SBML_DOTwSBML_DOT__peg_._2055 and 47715__SBML_DOTwSBML_DOT__peg_._2081 and 47715__SBML_DOTwSBML_DOT__peg_._2083 and 47715__SBML_DOTwSBML_DOT__peg_._2101 and 47715__SBML_DOTwSBML_DOT__peg_._2108 and 47715__SBML_DOTwSBML_DOT__peg_._2126 and 47715__SBML_DOTwSBML_DOT__peg_._2130 and 47715__SBML_DOTwSBML_DOT__peg_._2142 and 47715__SBML_DOTwSBML_DOT__peg_._2210 and 47715__SBML_DOTwSBML_DOT__peg_._2211 and 47715__SBML_DOTwSBML_DOT__peg_._2216 and 47715__SBML_DOTwSBML_DOT__peg_._2227 and 47715__SBML_DOTwSBML_DOT__peg_._2228 and 47715__SBML_DOTwSBML_DOT__peg_._2252 and 47715__SBML_DOTwSBML_DOT__peg_._2380 and 47715__SBML_DOTwSBML_DOT__peg_._2407 and 47715__SBML_DOTwSBML_DOT__peg_._2408 and 47715__SBML_DOTwSBML_DOT__peg_._2453 and 47715__SBML_DOTwSBML_DOT__peg_._2483 and 47715__SBML_DOTwSBML_DOT__peg_._2731 and 47715__SBML_DOTwSBML_DOT__peg_._2732 and 47715__SBML_DOTwSBML_DOT__peg_._2733 and 47715__SBML_DOTwSBML_DOT__peg_._2938 and 47715__SBML_DOTwSBML_DOT__peg_._59 and 47715__SBML_DOTwSBML_DOT__peg_._692 and 47715__SBML_DOTwSBML_DOT__peg_._801 and 47715__SBML_DOTwSBML_DOT__peg_._803 and 47715__SBML_DOTwSBML_DOT__peg_._818 | -
rxn00546_c: D-Mannitol-1-phosphate:NAD+ 5-oxidoreductase | NAD + D-mannitol-1-phosphate <-> NADH + H+ + D-fructose-6-phosphate | cytosol | 1.1.1.17 | 47715__SBML_DOTwSBML_DOT__peg_._865 or 47715__SBML_DOTwSBML_DOT__peg_._865 | -
rxn00557_c: ITP:D-fructose-6-phosphate 1-phosphotransferase | ITP + D-fructose-6-phosphate <-> H+ + IDP + D-fructose-1,6-bisphosphate | cytosol | 2.7.1.11 | 47715__SBML_DOTwSBML_DOT__peg_._2521 | -
rxn00556_c: UTP:D-fructose-6-phosphate 1-phosphotransferase | UTP + D-fructose-6-phosphate <-> UDP + H+ + D-fructose-1,6-bisphosphate | cytosol | 2.7.1.11 | 47715__SBML_DOTwSBML_DOT__peg_._2521 | -
rxn04043_c: ADP:D-fructose-6-phosphate 1-phosphotransferase | ADP + D-fructose-6-phosphate <-> AMP + 2 H+ + D-fructose-1,6-bisphosphate | cytosol | 2.7.1.146 | 47715__SBML_DOTwSBML_DOT__peg_._448 | -
rxn00554_c: CTP:D-fructose-6-phosphate 1-phosphotransferase | CTP + D-fructose-6-phosphate <-> H+ + CDP + D-fructose-1,6-bisphosphate | cytosol | 2.7.1.11 | 47715__SBML_DOTwSBML_DOT__peg_._2521 | -
rxn00559_c: D-mannose-6-phosphate aldose-ketose-isomerase | D-mannose-6-phosphate <-> D-fructose-6-phosphate | cytosol | 5.3.1.8 | 47715__SBML_DOTwSBML_DOT__peg_._494 | -
rxn00558_c: D-glucose-6-phosphate aldose-ketose-isomerase | D-glucose-6-phosphate <-> D-fructose-6-phosphate | cytosol | 5.3.1.9 | 47715__SBML_DOTwSBML_DOT__peg_._2608 or 47715__SBML_DOTwSBML_DOT__peg_._2661 | -
rxn05429_c: 12-methyl-tridecanoyl-ACP:malonyl-[acyl-carrier-protein] C-acyltransferase (decarboxylating) | Malonyl-acyl-carrierprotein- + 12-methyl-tridecanoyl-ACP -> CO2 + ACP + 14-methyl-3-oxo-pentadecanoyl-ACP | cytosol | 2.3.1.0 | 47715__SBML_DOTwSBML_DOT__peg_._1647 and 47715__SBML_DOTwSBML_DOT__peg_._1652 | -
rxn10258_c: isohexadecanoyl-Diacylglycerol kinase | ATP + 1,2-Diisohexadecanoyl-sn-glycerol <-> ADP + 1,2-diisohexadecanoyl-sn-glycerol 3-phosphate | cytosol | 2.7.1.107 | 47715__SBML_DOTwSBML_DOT__peg_._2220 | -
rxn10225_c: isohexadecanoyl-phosphatidate cytidylyltransferase | CTP + 1,2-diisohexadecanoyl-sn-glycerol 3-phosphate <-> PPi + H+ + CDP-1,2-diisohexadecanoylglycerol | cytosol | 2.7.7.41 | 47715__SBML_DOTwSBML_DOT__peg_._2147 | -
rxn10316_c: palmitoyl-lipoteichoic acid synthesis (n=24), unlinked, D-alanine substituted | 24 ATP + 24 D-Alanine + Palmitoyllipoteichoic acid (n=24), linked, unsubstituted -> 24 PPi + 24 AMP + 48 H+ + Palmitoyllipoteichoic acid (n=24), linked, D-alanine substituted | cytosol | - | 47715__SBML_DOTwSBML_DOT__peg_._44 | -
rxn10324_c: isohexadecanoyl-lipoteichoic acid synthesis (n=24), unlinked, D-alanine substituted | 24 ATP + 24 D-Alanine + Isohexadecanoyllipoteichoic acid (n=24), linked, unsubstituted -> 24 PPi + 24 AMP + 48 H+ + Isohexadecanoyllipoteichoic acid (n=24), linked, D-alanine substituted | cytosol | - | 47715__SBML_DOTwSBML_DOT__peg_._44 | -
rxn02131_c: Sepiapterin aminohydrolase | H2O + H+ + Sepiapterin <-> NH3 + Xanthopterin-B2 | cytosol | 3.5.4.24 | 47715__SBML_DOTwSBML_DOT__peg_._748 | -
rxn09450_c: fatty-acid--CoA ligase (hexadecenoate), peroxisomal | ATP + CoA + hexadecenoate -> PPi + AMP + Hexadecenoyl-CoA | cytosol | - | 47715__SBML_DOTwSBML_DOT__peg_._1313 | -
rxn09989_c: Maltodextrin glucosidase (dextrin) | 5 H2O + Dextrin -> 6 D-Glucose | cytosol | - | 47715__SBML_DOTwSBML_DOT__peg_._1069 or 47715__SBML_DOTwSBML_DOT__peg_._387 or 47715__SBML_DOTwSBML_DOT__peg_._388 | -
rxn10305_c: anteisopentadecanoyl-lipoteichoic acid synthesis (n=24), linked, glucose substituted | 24 UDP-glucose + Anteisopentadecanoyllipoteichoic acid (n=24), linked, unsubstituted <-> 24 UDP + Anteisopentadecanoyllipoteichoic acid (n=24), linked, glucose substituted | cytosol | 2.4.1.52 | 47715__SBML_DOTwSBML_DOT__peg_._1479 or 47715__SBML_DOTwSBML_DOT__peg_._1480 or 47715__SBML_DOTwSBML_DOT__peg_._2187 or 47715__SBML_DOTwSBML_DOT__peg_._2188 or 47715__SBML_DOTwSBML_DOT__peg_._483 or 47715__SBML_DOTwSBML_DOT__peg_._484 | -
rxn02737_c: UDPglucosamine 4-epimerase | UDP-glucosamine <-> UDP-galactosamine | cytosol | 5.1.3.16 | 47715__SBML_DOTwSBML_DOT__peg_._1755 or 47715__SBML_DOTwSBML_DOT__peg_._177 | -
rxn08025_c: Arbutin 6-phosphate glucohydrolase | H2O + Arbutin-6P <-> D-glucose-6-phosphate + Quinol | cytosol | 3.2.1.86 | 47715__SBML_DOTwSBML_DOT__peg_._1576 or 47715__SBML_DOTwSBML_DOT__peg_._2686 or 47715__SBML_DOTwSBML_DOT__peg_._363 or 47715__SBML_DOTwSBML_DOT__peg_._652 or 47715__SBML_DOTwSBML_DOT__peg_._730 | -
rxn09992_c: 6-phospho-beta-glucosidase | H2O + Salicin-6P -> D-glucose-6-phosphate + Saligenin | cytosol | - | 47715__SBML_DOTwSBML_DOT__peg_._1576 or 47715__SBML_DOTwSBML_DOT__peg_._2686 or 47715__SBML_DOTwSBML_DOT__peg_._363 or 47715__SBML_DOTwSBML_DOT__peg_._652 or 47715__SBML_DOTwSBML_DOT__peg_._730 | -
rxn01754_c: ATP:erythritol 4-phosphotransferase | ATP + Phycite <-> ADP + D-Erythritol 4-phosphate | cytosol | 2.7.1.27 | 47715__SBML_DOTwSBML_DOT__peg_._1094 or 47715__SBML_DOTwSBML_DOT__peg_._185 | -
rxn05460_c: 3-Oxooctodecanoyl-ACP:malonyl-[acyl-carrier-protein] C-acyltransferase (decarboxylating) | hexadecanoyl-acp + Malonyl-acyl-carrierprotein- -> CO2 + ACP + 3-Oxooctodecanoyl-ACP | cytosol | 2.3.1.0 | 47715__SBML_DOTwSBML_DOT__peg_._1647 and 47715__SBML_DOTwSBML_DOT__peg_._1652 | -
rxn04132_c: rxn04132 | H2O + 5-Hydroxyisourate -> CO2 + H+ + (R)-Allantoin | cytosol | - | - | -
rxn08793_c: L-Lactate dehydrogenase (menaquinone) | L-Lactate + Menaquinone 8 -> Pyruvate + Menaquinol 8 | cytosol | 1.1.2.3 | 47715__SBML_DOTwSBML_DOT__peg_._1153 or 47715__SBML_DOTwSBML_DOT__peg_._1224 or 47715__SBML_DOTwSBML_DOT__peg_._217 or 47715__SBML_DOTwSBML_DOT__peg_._2422 | -
rxn02576_c: ATP:viomycin O-phosphotransferase | ATP + Viomycin <-> ADP + H+ + O-Phosphoviomycin | cytosol | 2.7.1.103 | 47715__SBML_DOTwSBML_DOT__peg_._2220 | -
rxn10257_c: anteisopentadecanoyl-Diacylglycerol kinase | ATP + 1,2-Dianteisopentadecanoyl-sn-glycerol <-> ADP + 1,2-dianteisopentadecanoyl-sn-glycerol 3-phosphate | cytosol | 2.7.1.107 | 47715__SBML_DOTwSBML_DOT__peg_._2220 | -
rxn10224_c: anteisopentadecanoyl-phosphatidate cytidylyltransferase | CTP + 1,2-dianteisopentadecanoyl-sn-glycerol 3-phosphate <-> PPi + H+ + CDP-1,2-dianteisopentadecanoylglycerol | cytosol | 2.7.7.41 | 47715__SBML_DOTwSBML_DOT__peg_._2147 | -
rxn10323_c: anteisopentadecanoyl-lipoteichoic acid synthesis (n=24), unlinked, D-alanine substituted | 24 ATP + 24 D-Alanine + Anteisopentadecanoyllipoteichoic acid (n=24), linked, unsubstituted -> 24 PPi + 24 AMP + 47 H+ + Anteisopentadecanoyllipoteichoic acid (n=24), linked, D-alanine substituted | cytosol | - | 47715__SBML_DOTwSBML_DOT__peg_._44 | -
rxn06197_c: ATP:protein-L-histidine N(pi)-phosphotransferase | ATP + Protein histidine <-> ADP + H+ + Protein N-pros-phosphohistidine | cytosol | 2.7.13.1 | 47715__SBML_DOTwSBML_DOT__peg_._1585 or 47715__SBML_DOTwSBML_DOT__peg_._633 | -
rxn05247_c: FACOAL140(ISO) | ATP + CoA + fa1 -> PPi + AMP + fa1coa | cytosol | 6.2.1.3 | 47715__SBML_DOTwSBML_DOT__peg_._1313 | -
rxn10303_c: isotetradecanoyl-lipoteichoic acid synthesis (n=24), linked, glucose substituted | 24 UDP-glucose + Isotetradecanoyllipoteichoic acid (n=24), linked, unsubstituted <-> 24 UDP + Isotetradecanoyllipoteichoic acid (n=24), linked, glucose substituted | cytosol | 2.4.1.52 | 47715__SBML_DOTwSBML_DOT__peg_._1479 or 47715__SBML_DOTwSBML_DOT__peg_._1480 or 47715__SBML_DOTwSBML_DOT__peg_._2187 or 47715__SBML_DOTwSBML_DOT__peg_._2188 or 47715__SBML_DOTwSBML_DOT__peg_._483 or 47715__SBML_DOTwSBML_DOT__peg_._484 | -
rxn06750_c: rxn06750 | CMP-N-acetylneuraminate + GM2 <-> CMP + H+ + GD2 | cytosol | 2.4.99.8 | 47715__SBML_DOTwSBML_DOT__peg_._2091 | -
rxn03892_c: PPTT | Isopentenyldiphosphate + pendp -> PPi + H+ + all-trans-Hexaprenyl diphosphate | cytosol | 2.5.1.-, 2.5.1.33 | (47715__SBML_DOTwSBML_DOT__peg_._1452 or 47715__SBML_DOTwSBML_DOT__peg_._1586) or 47715__SBML_DOTwSBML_DOT__peg_._1453 | -
rxn03891_c: trans-hexaprenyltranstransferase | Isopentenyldiphosphate + all-trans-Hexaprenyl diphosphate -> PPi + H+ + all-trans-Heptaprenyl diphosphate | cytosol | 2.5.1.-, 2.5.1.30 | (47715__SBML_DOTwSBML_DOT__peg_._1452 or 47715__SBML_DOTwSBML_DOT__peg_._1586) and 47715__SBML_DOTwSBML_DOT__peg_._1453 | -
rxn12008_c: rxn12008 | Isopentenyldiphosphate + all-trans-Heptaprenyl diphosphate -> PPi + H+ + Farnesylfarnesylgeraniol | cytosol | 2.5.1.- | - | -
rxn06870_c: [Protein]-L-serine epimerase | Protein serine <-> [Protein]-D-serine | cytosol | 5.1.1.16 | 47715__SBML_DOTwSBML_DOT__peg_._42 | -
rxn05252_c: FACOAL170(ISO) | ATP + CoA + fa11 -> PPi + AMP + fa11coa | cytosol | 6.2.1.3 | 47715__SBML_DOTwSBML_DOT__peg_._1313 | -
rxn06728_c: CMP-N-acetylneuraminate:alpha-N-acetylneuraminyl-2,3-beta-D-galactoside alpha-2,8-N-acetylneuraminyltransferase | CMP-N-acetylneuraminate + alpha-N-Acetylneuraminyl-2,3-beta-D-galactosyl-R <-> CMP + H+ + alpha-N-Acetylneuraminyl-2,8-alpha-N-acetylneuraminyl-2,3-beta-D- galactosyl-R | cytosol | 2.4.99.8 | 47715__SBML_DOTwSBML_DOT__peg_._2091 | -
rxn03002_c: S-Methyl-3-phospho-1-thio-D-glycerate phosphohydrolase | H2O + S-Methyl-3-phospho-1-thio-D-glycerate <-> Phosphate + H+ + S-Methyl-1-thio-D-glycerate | cytosol | 3.1.3.14 | 47715__SBML_DOTwSBML_DOT__peg_._87 | -
rxn10306_c: isohexadecanoyl-lipoteichoic acid synthesis (n=24), linked, glucose substituted | 24 UDP-glucose + Isohexadecanoyllipoteichoic acid (n=24), linked, unsubstituted <-> 24 UDP + Isohexadecanoyllipoteichoic acid (n=24), linked, glucose substituted | cytosol | 2.4.1.52 | 47715__SBML_DOTwSBML_DOT__peg_._1479 or 47715__SBML_DOTwSBML_DOT__peg_._1480 or 47715__SBML_DOTwSBML_DOT__peg_._2187 or 47715__SBML_DOTwSBML_DOT__peg_._2188 or 47715__SBML_DOTwSBML_DOT__peg_._483 or 47715__SBML_DOTwSBML_DOT__peg_._484 | -
rxn02391_c: Lysolecithin 2,3-acylmutase | 3-Lysolecithin <-> 2-Lysolecithin | cytosol | 5.4.1.1 | 47715__SBML_DOTwSBML_DOT__peg_._2793 or 47715__SBML_DOTwSBML_DOT__peg_._2864 | -
rxn05249_c: FACOAL150(ISO) | ATP + CoA + fa3 -> PPi + AMP + fa3coa | cytosol | 6.2.1.3 | 47715__SBML_DOTwSBML_DOT__peg_._1313 | -
rxn01241_c: Dihydrolipoamide:NAD+ oxidoreductase | NAD + Dihydrolipoamide <-> NADH + H+ + Lipoamide | cytosol | 1.8.1.4 | 47715__SBML_DOTwSBML_DOT__peg_._2423 | -
rxn01243_c: 2-oxoglutarate:[dihydrolipoyllysine-residue succinyltransferase]-lipoyllysine 2-oxidoreductase (decarboxylating, acceptor-succinylating) | 2-Oxoglutarate + H+ + Lipoamide <-> CO2 + S-Succinyldihydrolipoamide | cytosol | 1.2.4.2 | 47715__SBML_DOTwSBML_DOT__peg_._286 | -
rxn08294_c: diacylglycerol kinase (n-C12:0) | ATP + 1,2-Diacyl-sn-glycerol didodecanoyl <-> ADP + 1,2-didodecanoyl-sn-glycerol 3-phosphate | cytosol | 2.7.1.107 | 47715__SBML_DOTwSBML_DOT__peg_._2220 | -
rxn08306_c: CDP-diacylglycerol synthetase (n-C12:0) | CTP + 1,2-didodecanoyl-sn-glycerol 3-phosphate <-> PPi + H+ + CDP-1,2-didodecanoylglycerol | cytosol | 2.7.7.41 | 47715__SBML_DOTwSBML_DOT__peg_._2147 | -
rxn00608_c: 6-phospho-beta-D-glucosyl-(1->4)-D-glucose 6-phosphoglucohydrolase | H2O + cellobiose 6-phoshate -> D-Glucose + D-glucose-6-phosphate | cytosol | 3.2.1.86 | (47715__SBML_DOTwSBML_DOT__peg_._1576 or 47715__SBML_DOTwSBML_DOT__peg_._2686 or 47715__SBML_DOTwSBML_DOT__peg_._363 or 47715__SBML_DOTwSBML_DOT__peg_._652 or 47715__SBML_DOTwSBML_DOT__peg_._730) or (47715__SBML_DOTwSBML_DOT__peg_._1576 or 47715__SBML_DOTwSBML_DOT__peg_._2686 or 47715__SBML_DOTwSBML_DOT__peg_._363 or 47715__SBML_DOTwSBML_DOT__peg_._652 or 47715__SBML_DOTwSBML_DOT__peg_._730) | -
rxn03409_c: Undecaprenyl-diphospho-N-acetylmuramoyl-(N-acetylglucosamine)- | ATP + NH3 + Undecaprenyl-diphospho-N-acetylmuramoyl--N-acetylglucosamine-L-ala-D-glu-meso-2-6-diaminopimeloyl-D-ala-D-ala -> ADP + Phosphate + H+ + Undecaprenyl-diphospho-N-acetylmuramoyl-(N-acetylglucosamine)-L-alanyl-D-glutaminyl-meso-2,6-diaminopimeloyl-D-alanyl-D-alanine | cytosol | 6.3.1.2 | 47715__SBML_DOTwSBML_DOT__peg_._2074 | -
rxn03931_c: rxn03931 | H2O + DKDI -> H+ + DKH | cytosol | 3.7.1.- | 47715__SBML_DOTwSBML_DOT__peg_._554 | -
rxn03932_c: ATP:5-dehydro-2-deoxy-D-gluconate 6-phosphotransferase | ATP + DKH <-> ADP + H+ + DKHP | cytosol | - | 47715__SBML_DOTwSBML_DOT__peg_._555 and 47715__SBML_DOTwSBML_DOT__peg_._556 | -
rxn10052_c: adenylate kinase (Inorganic triphosphate) | AMP + Triphosphate <-> ADP + PPi | cytosol | - | 47715__SBML_DOTwSBML_DOT__peg_._1280 | -
rxn04133_c: rxn04133 | H2O + 5-Hydroxyisourate -> CO2 + H+ + Allantoin | cytosol | - | - | -
rxn00231_c: Acetamide amidohydrolase | H2O + Acetamide -> NH3 + Acetate | cytosol | 3.5.1.4 | 47715__SBML_DOTwSBML_DOT__peg_._843 | -
rxn05421_c: 8-methyl-nonanoyl-ACP:malonyl-[acyl-carrier-protein] C-acyltransferase (decarboxylating) | Malonyl-acyl-carrierprotein- + 8-methyl-nonanoyl-ACP -> CO2 + ACP + 10-methyl-3-oxo-undecanoyl-ACP | cytosol | 2.3.1.0 | 47715__SBML_DOTwSBML_DOT__peg_._1647 and 47715__SBML_DOTwSBML_DOT__peg_._1652 | -
rxn09296_c: hydrogen peroxide reductase (thioredoxin) | H2O2 + trdrd -> 2 H2O + trdox | cytosol | 1.11.1.- | Thioredoxin or Thioredoxin | -
rxn00950_c: Cystathionine L-homocysteine-lyase (deaminating) | H2O + Cystathionine -> NH3 + Pyruvate + Homocysteine | cytosol | 4.4.1.8 | 47715__SBML_DOTwSBML_DOT__peg_._2928 | -
rxn10255_c: isotetradecanoyl-Diacylglycerol kinase | ATP + 1,2-Diisotetradecanoyl-sn-glycerol <-> ADP + 1,2-diisotetradecanoyl-sn-glycerol 3-phosphate | cytosol | 2.7.1.107 | 47715__SBML_DOTwSBML_DOT__peg_._2220 | -
rxn10222_c: isotetradecanoyl-phosphatidate cytidylyltransferase | CTP + 1,2-diisotetradecanoyl-sn-glycerol 3-phosphate <-> PPi + H+ + CDP-1,2-diisotetradecanoylglycerol | cytosol | 2.7.7.41 | 47715__SBML_DOTwSBML_DOT__peg_._2147 | -
rxn06517_c: S-Alkyl-L-cysteine S-oxide alkyl-sulfenate-lyase | S-Alkyl-L-cysteine S-oxide <-> Dehydroalanine + Alkyl sulfenate | cytosol | 4.4.1.4 | 47715__SBML_DOTwSBML_DOT__peg_._2928 | -
rxn09448_c: fatty-acid--CoA ligase (octadecenoate) | ATP + CoA + octadecenoate -> PPi + AMP + Octadecenoyl-CoA | cytosol | - | 47715__SBML_DOTwSBML_DOT__peg_._1313 | -
rxn08295_c: diacylglycerol kinase (n-C14:0) | ATP + 1,2-Diacyl-sn-glycerol ditetradecanoyl <-> ADP + 1,2-ditetradecanoyl-sn-glycerol 3-phosphate | cytosol | 2.7.1.107 | 47715__SBML_DOTwSBML_DOT__peg_._2220 | -
rxn08307_c: CDP-diacylglycerol synthetase (n-C14:0) | CTP + 1,2-ditetradecanoyl-sn-glycerol 3-phosphate <-> PPi + H+ + CDP-1,2-ditetradecanoylglycerol | cytosol | 2.7.7.41 | 47715__SBML_DOTwSBML_DOT__peg_._2147 | -
rxn00905_c: 2-dehydropantoate formaldehyde-lyase (3-methyl-2-oxobutanoate-forming) | 2-Dehydropantoate <-> Formaldehyde + 3-Methyl-2-oxobutanoate | cytosol | 2.1.2.11, 4.1.2.12 | 47715__SBML_DOTwSBML_DOT__peg_._1965 | -
rxn03618_c: formaldehyde:NAD+ oxidoreductase (mycothiol-formylating) | NAD + Formaldehyde + Mycothiol <-> NADH + H+ + S-Formylmycothiol | cytosol | 1.2.1.-, 1.2.1.66 | 47715__SBML_DOTwSBML_DOT__peg_._704 | -
rxn05425_c: 10-methyl-undecanoyl-ACP:malonyl-[acyl-carrier-protein] C-acyltransferase (decarboxylating) | Malonyl-acyl-carrierprotein- + 10-methyl-undecanoyl-ACP -> CO2 + ACP + 12-methyl-3-oxo-tridecanoyl-ACP | cytosol | 2.3.1.0 | 47715__SBML_DOTwSBML_DOT__peg_._1647 and 47715__SBML_DOTwSBML_DOT__peg_._1652 | -
rxn08298_c: diacylglycerol kinase (n-C16:1) | ATP + 1,2-Diacyl-sn-glycerol dihexadec-9-enoyl <-> ADP + 1,2-dihexadec-9-enoyl-sn-glycerol 3-phosphate | cytosol | 2.7.1.107 | 47715__SBML_DOTwSBML_DOT__peg_._2220 | -
rxn08310_c: CDP-diacylglycerol synthetase (n-C16:1) | CTP + 1,2-dihexadec-9-enoyl-sn-glycerol 3-phosphate <-> PPi + H+ + CDP-1,2-dihexadec-9-enoylglycerol | cytosol | 2.7.7.41 | 47715__SBML_DOTwSBML_DOT__peg_._2147 | -
rxn10283_c: isoheptadecanoyl-UDP-glucosyltransferase (monoglucosyl) | UDP-glucose + 1,2-Diisoheptadecanoyl-sn-glycerol -> UDP + Monoglucosyl-1,2 diisoheptadecanoylglycerol | cytosol | - | - | -
rxn10274_c: isoheptadecanoyl-UDP-glucosyltransferase (diglucosyl) | UDP-glucose + Monoglucosyl-1,2 diisoheptadecanoylglycerol -> UDP + Diglucosyl-1,2 diisoheptadecanoylglycerol | cytosol | - | - | -
rxn10292_c: isoheptadecanoyl-lipoteichoic acid synthesis (n=24), linked, unsubstituted | 24 CDPglycerol + Diglucosyl-1,2 diisoheptadecanoylglycerol -> 24 CMP + 24 H+ + Isoheptadecanoyllipoteichoic acid (n=24), linked, unsubstituted | cytosol | 2.7.8.12 | - | -
rxn10301_c: isoheptadecanoyl-lipoteichoic acid synthesis (n=24), linked, glucose substituted | 24 UDP-glucose + Isoheptadecanoyllipoteichoic acid (n=24), linked, unsubstituted <-> 24 UDP + Isoheptadecanoyllipoteichoic acid (n=24), linked, glucose substituted | cytosol | 2.4.1.52 | 47715__SBML_DOTwSBML_DOT__peg_._1479 or 47715__SBML_DOTwSBML_DOT__peg_._1480 or 47715__SBML_DOTwSBML_DOT__peg_._2187 or 47715__SBML_DOTwSBML_DOT__peg_._2188 or 47715__SBML_DOTwSBML_DOT__peg_._483 or 47715__SBML_DOTwSBML_DOT__peg_._484 | -
rxn10319_c: isoheptadecanoyl-lipoteichoic acid synthesis (n=24), unlinked, D-alanine substituted | 24 ATP + 24 D-Alanine + Isoheptadecanoyllipoteichoic acid (n=24), linked, unsubstituted -> 24 PPi + 24 AMP + 48 H+ + Isoheptadecanoyllipoteichoic acid (n=24), linked, D-alanine substituted | cytosol | - | 47715__SBML_DOTwSBML_DOT__peg_._44 | -
rxn10310_c: isoheptadecanoyl-lipoteichoic acid synthesis (n=24), linked, N-acetylglucosamine substituted | 24 UDP-N-acetylglucosamine + Isoheptadecanoyllipoteichoic acid (n=24), linked, unsubstituted -> 24 UDP + Isoheptadecanoyllipoteichoic acid (n=24), linked, N-acetyl-D-glucosamine | cytosol | 2.7.8.- | - | -
rxn00137_c: Adenosine 3',5'-bisphosphate 3'-phosphohydrolase | H2O + Adenosine 3-5-bisphosphate -> Phosphate + AMP | cytosol | 3.1.3.7 | - | -
rxn12224_c: 2-octaprenyl-6-methoxyphenol hydroxylase | O2 + 2-Octaprenyl-6-methoxyphenol -> H2O + 2-Octaprenyl-6-methoxy-1,4-benzoquinone | cytosol | - | - | -
rxn10197_c: TECA4S | H2O + 30 UDP-glucose + 30 UDP-N-acetyl-D-galactosamine -> 30 UDP + 30 H+ + 30 UMP + tcam | cytosol | - | - | -
rxn12225_c: 2-octaprenylphenol hydroxylase | O2 + 2 2-Octaprenylphenol -> 2 2-Octaprenyl-6-hydroxyphenol | cytosol | - | - | -
rxn08815_c: Lysophospholipase L1 (2-acylglycerophosphoglycerol, n-C18:0) (periplasm) | H+ + ocdca + Glycerophosphoglycerol -> H2O + 1-Acyl-sn-glycero-3-phosphoglycerol octadecanoyl | cytosol | 3.1.1.5 | - | -
rxn09163_c: Phospholipase A2 (phosphatidylglycerol, n-C18:0) (periplasm) | H+ + ocdca + 1-Acyl-sn-glycero-3-phosphoglycerol octadecanoyl -> H2O + Phosphatidylglycerol dioctadecanoyl | cytosol | 3.1.1.4 | - | -
rxn10336_c: stearoyl-cardiolipin synthase | 2 Phosphatidylglycerol dioctadecanoyl -> Glycerol + Stearoylcardiolipin (B. subtilis) | cytosol | - | - | -
rxn10284_c: anteisoheptadecanoyl-UDP-glucosyltransferase (monoglucosyl) | UDP-glucose + 1,2-Dianteisoheptadecanoyl-sn-glycerol -> UDP + Monoglucosyl-1,2 dianteisoheptadecanoylglycerol | cytosol | - | - | -
rxn10275_c: anteisoheptadecanoyl-UDP-glucosyltransferase (diglucosyl) | UDP-glucose + Monoglucosyl-1,2 dianteisoheptadecanoylglycerol -> UDP + Diglucosyl-1,2 dianteisoheptadecanoylglycerol | cytosol | - | - | -
rxn10293_c: anteisoheptadecanoyl-lipoteichoic acid synthesis (n=24), linked, unsubstituted | 24 CDPglycerol + Diglucosyl-1,2 dianteisoheptadecanoylglycerol -> 24 CMP + 24 H+ + Anteisoheptadecanoyllipoteichoic acid (n=24), linked, unsubstituted | cytosol | 2.7.8.12 | - | -
rxn10302_c: anteisoheptadecanoyl-lipoteichoic acid synthesis (n=24), linked, glucose substituted | 24 UDP-glucose + Anteisoheptadecanoyllipoteichoic acid (n=24), linked, unsubstituted <-> 24 UDP + Anteisoheptadecanoyllipoteichoic acid (n=24), linked, glucose substituted | cytosol | 2.4.1.52 | 47715__SBML_DOTwSBML_DOT__peg_._1479 or 47715__SBML_DOTwSBML_DOT__peg_._1480 or 47715__SBML_DOTwSBML_DOT__peg_._2187 or 47715__SBML_DOTwSBML_DOT__peg_._2188 or 47715__SBML_DOTwSBML_DOT__peg_._483 or 47715__SBML_DOTwSBML_DOT__peg_._484 | -
rxn10320_c: anteisoheptadecanoyl-lipoteichoic acid synthesis (n=24), unlinked, D-alanine substituted | 24 ATP + 24 D-Alanine + Anteisoheptadecanoyllipoteichoic acid (n=24), linked, unsubstituted -> 24 PPi + 24 AMP + 48 H+ + Anteisoheptadecanoyllipoteichoic acid (n=24), linked, D-alanine substituted | cytosol | - | 47715__SBML_DOTwSBML_DOT__peg_._44 | -
rxn10311_c: anteisoheptadecanoyl-lipoteichoic acid synthesis (n=24), linked, N-acetylglucosamine substituted | 24 UDP-N-acetylglucosamine + Anteisoheptadecanoyllipoteichoic acid (n=24), linked, unsubstituted -> 24 UDP + Anteisoheptadecanoyllipoteichoic acid (n=24), linked, N-acetyl-D-glucosamine | cytosol | 2.7.8.- | - | -
rxn10192_c: CDP-glycerol:poly(glycerophosphate) glycerophosphotransferase | 45 CDPglycerol + N-Acetyl-beta-D-mannosaminyl-1,4-N-acetyl-D- glucosaminyldiphosphoundecaprenol -> 45 CMP + 45 H+ + Prenol-45n teichoic acid | cytosol | 2.7.8.12 | - | -
rxn10193_c: Poly(glycerol-phosphate) alpha-glucosyltransferase | 45 UDP-glucose + Prenol-45n teichoic acid <-> 45 UDP + Prenol-45n teichoic acid-glucose substituted | cytosol | 2.4.1.52 | 47715__SBML_DOTwSBML_DOT__peg_._1479 or 47715__SBML_DOTwSBML_DOT__peg_._1480 or 47715__SBML_DOTwSBML_DOT__peg_._2187 or 47715__SBML_DOTwSBML_DOT__peg_._2188 or 47715__SBML_DOTwSBML_DOT__peg_._483 or 47715__SBML_DOTwSBML_DOT__peg_._484 | -
rxn10191_c: D-alanine-poly(phosphoribitol) ligase | 45 ATP + 45 D-Alanine + Prenol-45n teichoic acid -> 45 PPi + 45 AMP + 90 H+ + Prenol-45n teichoic acid-alanine substituted | cytosol | 6.1.1.13 | 47715__SBML_DOTwSBML_DOT__peg_._44 and 47715__SBML_DOTwSBML_DOT__peg_._46 and 47715__SBML_DOTwSBML_DOT__peg_._47 | -
rxn08843_c: Lysophospholipase L2 (2-acylglycerophosphoethanolamine, n-C18:0) | H+ + Glycerophosphoethanolamine + ocdca -> H2O + 2-Acyl-sn-glycero-3-phosphoethanolamine (n-C18:0) | cytosol | 3.1.1.5 | - | -
rxn09135_c: Phospholipase A1 (phosphatidylethanolamine, n-C18:0) (periplasm) | H+ + ocdca + 2-Acyl-sn-glycero-3-phosphoethanolamine (n-C18:0) -> H2O + phosphatidylethanolamine dioctadecanoyl | cytosol | 3.1.1.32 | - | -
rxn10282_c: stearoyl-UDP-glucosyltransferase (monoglucosyl) | UDP-glucose + 1,2-Diacyl-sn-glycerol dioctadecanoyl -> UDP + Monoglucosyl-1,2 distearoylglycerol | cytosol | - | - | -
rxn10273_c: stearoyl-UDP-glucosyltransferase (diglucosyl) | UDP-glucose + Monoglucosyl-1,2 distearoylglycerol -> UDP + Diglucosyl-1,2 distearoylglycerol | cytosol | - | - | -
rxn10291_c: stearoyl-lipoteichoic acid synthesis (n=24), linked, unsubstituted | 24 CDPglycerol + Diglucosyl-1,2 distearoylglycerol -> 24 CMP + 24 H+ + Stearoyllipoteichoic acid (n=24), linked, unsubstituted | cytosol | 2.7.8.12 | - | -
rxn10300_c: stearoyl-lipoteichoic acid synthesis (n=24), linked, glucose substituted | 24 UDP-glucose + Stearoyllipoteichoic acid (n=24), linked, unsubstituted <-> 24 UDP + Stearoyllipoteichoic acid (n=24), linked, glucose substituted | cytosol | 2.4.1.52 | 47715__SBML_DOTwSBML_DOT__peg_._1479 or 47715__SBML_DOTwSBML_DOT__peg_._1480 or 47715__SBML_DOTwSBML_DOT__peg_._2187 or 47715__SBML_DOTwSBML_DOT__peg_._2188 or 47715__SBML_DOTwSBML_DOT__peg_._483 or 47715__SBML_DOTwSBML_DOT__peg_._484 | -
rxn10318_c: stearoyl-lipoteichoic acid synthesis (n=24), unlinked, D-alanine substituted | 24 ATP + 24 D-Alanine + Stearoyllipoteichoic acid (n=24), linked, unsubstituted -> 24 PPi + 24 AMP + 48 H+ + Stearoyllipoteichoic acid (n=24), linked, D-alanine substituted | cytosol | - | 47715__SBML_DOTwSBML_DOT__peg_._44 | -
rxn10309_c: stearoyl-lipoteichoic acid synthesis (n=24), linked, N-acetylglucosamine substituted | 24 UDP-N-acetylglucosamine + Stearoyllipoteichoic acid (n=24), linked, unsubstituted -> 24 UDP + Stearoyllipoteichoic acid (n=24), linked, N-acetyl-D-glucosamine | cytosol | 2.7.8.- | - | -
rxn11944_c: Methyltransferase | S-Adenosyl-L-methionine + Tetrahydropteroyltri-L-glutamate -> S-Adenosyl-homocysteine + H+ + 5-Methyltetrahydropteroyltri-L-glutamate | cytosol | 2.1.1.- | 47715__SBML_DOTwSBML_DOT__peg_._228 | -
rxn13661_c: S-adenosylmethione:2-demthylmenaquinone methyltransferase (menaquinone 7) | S-Adenosyl-homocysteine + H+ + Menaquinone 7 -> S-Adenosyl-L-methionine + 2dmmq7 | cytosol | - | - | -
rxn05267_c: 1,4-dihydroxy-2-naphthoate octaprenyltransferase | NADH + CO2 + PPi + H+ + 2dmmq7 -> NAD + 1-4-Dihydroxy-2-naphthoate + all-trans-Heptaprenyl diphosphate | cytosol | - | - | -
rxn06672_c: biotin-carboxyl-carrier-protein:carbon-dioxide ligase (ADP-forming) | ATP + H2CO3 + Holo-[carboxylase] <-> ADP + Phosphate + H+ + Carboxybiotin-carboxyl-carrier protein | cytosol | 6.3.4.14 | 47715__SBML_DOTwSBML_DOT__peg_._1653 and 47715__SBML_DOTwSBML_DOT__peg_._1655 | -
rxn06673_c: Acetyl-CoA:carbon-dioxide ligase (ADP-forming) | Acetyl-CoA + Carboxybiotin-carboxyl-carrier protein -> Malonyl-CoA + Holo-[carboxylase] | cytosol | 6.4.1.2 | 47715__SBML_DOTwSBML_DOT__peg_._1656 and 47715__SBML_DOTwSBML_DOT__peg_._1657 | -
rxn08615_c: glycogen synthase (ADPGlc) | ADPglucose + glycogen(n-1) <-> ADP + Glycogen | cytosol | 2.4.1.21 | 47715__SBML_DOTwSBML_DOT__peg_._1734 | -
rxn05740_c: 1,4-alpha-glucan-branching enzyme | Phosphate + Glycogen <-> Glucose-1-phosphate + glycogen(n-1) | cytosol | - | 47715__SBML_DOTwSBML_DOT__peg_._1735 | -